# Triacylglycerol Metabolism TG(14:0/16:0/16:1(9Z)) (SMP0006867, PW007725)

Organism: Saccharomyces cerevisiae
Category: Metabolite Pathway / Metabolic

## Summary
A triglyceride (TG, triacylglycerol, TAG, or triacylglyceride) is an ester derived from glycerol and three fatty acids. The biosynthesis of triacylglycerol is localized to the endoplasmic reticulum membrane and starts with glycerol 3-phosphate reacting with acyl-CoA through a glycerol-3-phosphate O-acyltransferase resulting in the release of lysophosphatidic acid (LPA). This, in turn, reacts with an acyl-CoA through a lipase complex resulting in the release of CoA and phosphatidic acid. Phosphatidic acid reacts with water through a phosphatidic acid phosphohydrolase 1 resulting in the release of a phosphate and a diacylglycerol. This reaction can be reversed through a CTP-dependent diacylglycerol kinase. The diacylglycerol reacts in the endoplasmic reticulum with an acyl-CoA through a diacylglycerol O-acyltransferase resulting in the release of coenzyme A and a triacylglycerol. Triacylglycerol metabolism begins with a reaction with water through lipase resulting in the release of a fatty acid, hydrogen ion, and a diacylglycerol. Diacylglycerol then reacts with a lipase 3 resulting in the release of a fatty acid and a monoacylglycerol. Monoacylglycerol reacts with monoglyceride lipase resulting in the release of a fatty acid in glycerol.

## Proteins
Lipase 3 (TGL3, P40308); Lipase 2 (TGL2, P54857); Lipase 5 (TGL5, Q12043); Lipase 4 (TGL4, P36165); Diacylglycerol O-acyltransferase 1 (DGA1, Q08650); Sterol esterase TGL1 (TGL1, P34163); Monoglyceride lipase (YJU3, P28321); Glycerol-3-phosphate O-acyltransferase 2 (GPT2, P36148); Glycerol-3-phosphate O-acyltransferase 1 (SCT1, P32784); acyl-CoA:lyso-phospholipid acyltransferase (ALE1, Q08548); Probable 1-acyl-sn-glycerol-3-phosphate acyltransferase (SLC1, P33333); Lysophosphatidic acid:oleoyl-CoA acyltransferase 1 (LOA1, Q06508); glycerol-3-phosphate O-acyltransferase / dihydroxyacetone phosphate acyltransferase (GPT2, P36148); CTP-dependent diacylglycerol kinase 1 (DGK1, Q12382); Phosphatidic acid phosphohydrolase 1 (PAH1, P32567)

## Metabolites
CDP; Coenzyme A; Cytidine triphosphate; DG(14:0/16:1(9Z)/0:0); Fatty Acid; Glycerol; Glycerol 3-phosphate; Hydrogen Ion; LPA(14:0/0:0); MG(16:0/0:0/0:0); PA(14:0/16:1(9Z)); Palmitic acid; Phosphate; TG(14:0/16:0/16:1(9Z)); Water; long-chain fatty acyl-CoA

## Reactions
1. long-chain fatty acyl-CoA + Glycerol 3-phosphate => Coenzyme A + LPA(14:0/0:0); catalysed by Glycerol-3-phosphate O-acyltransferase (GPT2, SCT1); EC 2.3.1.15,2.3.1.42
2. long-chain fatty acyl-CoA + LPA(14:0/0:0) => Coenzyme A + PA(14:0/16:1(9Z)); catalysed by oleoyl-CoA: lysophosphatidate acyltransferase (LOA1, ALE1, TGL4, SLC1, TGL5); EC 2.3.1.23,2.3.1.51
3. Water + PA(14:0/16:1(9Z)) => DG(14:0/16:1(9Z)/0:0) + Phosphate; catalysed by Phosphatidic acid phosphohydrolase 1 (PAH1); EC 3.1.3.4
4. Water + DG(14:0/16:1(9Z)/0:0) => Palmitic acid + Hydrogen Ion + MG(16:0/0:0/0:0); catalysed by Lipase 3 (TGL3); EC 3.1.1.3
5. Water + MG(16:0/0:0/0:0) => Glycerol + Palmitic acid + Hydrogen Ion; catalysed by Monoglyceride lipase (YJU3); EC 3.1.1.23
6. DG(14:0/16:1(9Z)/0:0) + MG(16:0/0:0/0:0) => TG(14:0/16:0/16:1(9Z))
7. Water + TG(14:0/16:0/16:1(9Z)) => Hydrogen Ion + Fatty Acid + DG(14:0/16:1(9Z)/0:0); catalysed by triacylglycerol lipase complex (TGL3, TGL4, TGL5, TGL1, TGL2); EC 3.1.1.13
8. long-chain fatty acyl-CoA + DG(14:0/16:1(9Z)/0:0) => Coenzyme A + TG(14:0/16:0/16:1(9Z)); catalysed by Diacylglycerol O-acyltransferase 1 (DGA1); EC 2.3.1.20,2.3.1.22
9. Cytidine triphosphate + DG(14:0/16:1(9Z)/0:0) => CDP + Hydrogen Ion + PA(14:0/16:1(9Z)); catalysed by CTP-dependent diacylglycerol kinase 1 (DGK1); EC 2.7.1.174
10. long-chain fatty acyl-CoA + Glycerol 3-phosphate => Coenzyme A + LPA(14:0/0:0); catalysed by glycerol-3-phosphate O-acyltransferase / dihydroxyacetone phosphate acyltransferase (GPT2); EC 2.3.1.15,2.3.1.42

## References
PMID 10515935, PMID 16916618, PMID 16267052, PMID 22345606, PMID 11544256, PMID 8196765, PMID 24374639, PMID 7608137, PMID 1332308, PMID 9169874, PMID 8972579, PMID 8203164, PMID 8408076, PMID 9169867